1124_or_mb1_mdr_rdr_dp_mb2_lib_bz_fix (JorgeAEP/JorgeEspejel_MasterThesis): Lipids
Organism: an organism or community that the file does not name
10 reactions and 10 genes.
The model file names no subsystems; reactions are grouped by the subsystem or pathway that their identifiers have in BiGG, VMH, KEGG or MetaCyc, so a group may be only a fragment of its pathway.

1. Acetyl CoA C acyltransferase  decanoyl CoA, EC 2.3.1.16
   Acetyl-CoA + Decanoyl CoA <-> 3-Oxododecanoyl-CoA + CoA  (cytosol)
   Genes: NDLJNA_03600
   Rhea 31183, 31184; KEGG R04742; MetaNetX MNXR95200

2. Acetyl CoA C acyltransferase  dodecanoyl CoA
   Acetyl-CoA + Dodecanoyl CoA n C120CoA <-> 3-Oxotetradecanoyl-CoA + CoA  (cytosol)
   Genes: NDLJNA_03600
   MetaNetX MNXR95202

3. Acyl CoA dehydrogenase  2 methylbutnoyl CoA, EC 1.3.99.2
   2 2-Methylbutanoyl-CoA + O2 -> 2 Trans-2-Methylbut-2-enoyl-CoA + 2 H2O  (cytosol)
   Genes: NDLJNA_01291 or NDLJNA_03598
   MetaNetX MNXR95309

4. Acyl CoA dehydrogenase  decanoyl CoA, EC 1.3.99.3
   Decanoyl CoA + NAD+ <-> Trans-Dec-2-enoyl-CoA + H+ + NADH  (cytosol)
   Genes: NDLJNA_02831
   MetaNetX MNXR95312

5. Acyl CoA dehydrogenase  dodecanoyl CoA
   Dodecanoyl CoA n C120CoA + NAD+ <-> H+ + NADH + Trans Dodec 2 enoyl CoA  (cytosol)
   Genes: NDLJNA_02831
   MetaNetX MNXR95314

6. Acyl-CoA dehydrogenase (hexadecanoyl-CoA)
   NAD+ + Palmitoyl-CoA (n-C16:0CoA) <-> H+ + Trans-Hexadec-2-enoyl-CoA + NADH  (cytosol)
   Genes: NDLJNA_02831
   Rhea 46072, 46073; MetaNetX MNXR95316

7. 3 hydroxyacyl CoA dehydrogenase  acetoacetyl CoA, EC 1.1.1.35
   Acetoacetyl-CoA + H+ + NADH <-> S 3 Hydroxybutyryl CoA + NAD+  (cytosol)
   Genes: NDLJNA_00304 or NDLJNA_03601
   Rhea 30799, 30800; KEGG R01975; MetaNetX MNXR100541

8. 3 hydroxyacyl CoA dehydratase  3 hydroxybutanoyl CoA, EC 4.2.1.150, 4.2.1.17, 4.2.1.55
   S 3 Hydroxybutyryl CoA <-> Crotonoyl-CoA + H2O  (cytosol)
   Rhea 26558, 26559; KEGG R03026; MetaNetX MNXR97883

9. 3 hydroxyacyl CoA dehydrogenase
   3-Hydroxy-2-methylpropanoate + NAD+ -> H+ + S Methylmalonate semialdehyde + NADH  (cytosol)
   Genes: NDLJNA_03601
   MetaNetX MNXR100553

10. B-ketoacyl synthetase (n-C14:0), EC 2.3.1.41
   Acetyl-CoA + 17 H+ + 6 Malonyl CoA + 12 NADPH -> 6 CO2 + 7 CoA + 5 H2O + 12 NADP+ + Tetradecanoate (n-C14:0)  (cytosol)
   Genes: (NDLJNA_01541 and NDLJNA_02135 and NDLJNA_04582) or (NDLJNA_01541 and NDLJNA_02135 and NDLJNA_03034 and NDLJNA_04582)
   MetaNetX MNXR100917